Lactobacillus amylovorus DSM 20531 (Tjmoutinho/Lactobacillus): Vitamin B6 metabolism
Organism: Lactobacillus amylovorus DSM 20531
6 reactions and 5 genes.
The model file names no subsystems; reactions are grouped by the subsystem or pathway that their identifiers have in BiGG, VMH, KEGG or MetaCyc, so a group may be only a fragment of its pathway.

1. D-erythrose 4-phosphate:NAD+ oxidoreductase (rxn01331_c), EC 1.2.1.72
   H2O + NAD + D-Erythrose4-phosphate -> NADH + 2 H+ + 4-Phosphoerythronate  (cytosol)
   Genes: 1423723_._12_._peg_._1857

2. ATP:pyridoxal 5'-phosphotransferase (rxn00124_c), EC 2.7.1.35
   ATP + Pyridoxal <-> ADP + Pyridoxal phosphate + H+  (cytosol)
   Genes: 1423723_._12_._peg_._2194 or (1423723_._12_._peg_._209 or 1423723_._12_._peg_._210)

3. O-Phospho-4-hydroxy-L-threonine phospho-lyase (adding water) (rxn03446_c), EC 4.2.3.1
   H2O + 4-(Phosphonooxy)-threonine -> Phosphate + 4-Hydroxy-L-threonine  (cytosol)
   Genes: 1423723_._12_._peg_._215

4. ATP:pyridoxine 5'-phosphotransferase (rxn01396_c), EC 2.7.1.-, 2.7.1.35
   ATP + Pyridoxol <-> ADP + H+ + Pyridoxine phosphate  (cytosol)
   Genes: 1423723_._12_._peg_._2194 or (1423723_._12_._peg_._209 or 1423723_._12_._peg_._210)

5. ATP:pyridoxal 5'-phosphotransferase (rxn01807_c), EC 2.7.1.35
   ATP + PM <-> ADP + H+ + Pyridoxamine phosphate  (cytosol)
   Genes: 1423723_._12_._peg_._2194 or (1423723_._12_._peg_._209 or 1423723_._12_._peg_._210)

6. Pyridoxal 5-phosphate synthase (rxn05144_c)
   L-Glutamine + Glyceraldehyde3-phosphate + D-Ribulose5-phosphate -> 3 H2O + Phosphate + Pyridoxal phosphate + L-Glutamate + H+  (cytosol)

Genes: 1423723_._12_._peg_._1857, 1423723_._12_._peg_._2194, 1423723_._12_._peg_._209, 1423723_._12_._peg_._210, 1423723_._12_._peg_._215